Pathway: Folate transport and metabolism - Limnohabitans sp. TEGF004
KEGG pathway limt04981
Organism: Limnohabitans sp. TEGF004 (Prokaryotes > Bacteria > Betaproteobacteria > Limnohabitans)
Derived from the reference map by orthology, which does not show that the pathway is active here.
Only part of this genome's gene assignments is listed here.
Class: Organismal Systems > Digestive system

Genes
* folA (LTEGF4_15890): dihydrofolate reductase [K00287; EC 1.5.1.3]
* metH2 (LTEGF4_00310): 5-methyltetrahydrofolate--homocysteine methyltransferase [K00548; EC 2.1.1.13]
* metH1 (LTEGF4_00370): 5-methyltetrahydrofolate--homocysteine methyltransferase [K00548; EC 2.1.1.13]
* glyA (LTEGF4_15590): glycine hydroxymethyltransferase [K00600; EC 2.1.2.1]
